KBase model GCF_000317305.3: Folate biosynthesis
Organism: Mycolicibacterium neoaurum VKM Ac-1815D
13 reactions and 10 genes.
The model file names no subsystems; reactions are grouped by the subsystem or pathway that their identifiers have in BiGG, VMH, KEGG or MetaCyc, so a group may be only a fragment of its pathway.

1. chorismate:L-glutamine aminotransferase (rxn01257_c0), EC 2.6.1.85
   L-Glutamine + Chorismate <-> L-Glutamate + ADC  (cytosol)
   Genes: D174_RS02035 or D174_RS02035 or D174_RS21755
   KEGG R01716

2. 7,8-dihydropteroate:L-glutamate ligase (ADP-forming) (rxn01603_c0), EC 6.3.2.12, 6.3.2.17
   ATP + L-Glutamate + Dihydropteroate -> ADP + Phosphate + H+ + Dihydrofolate  (cytosol)
   Genes: D174_RS18800
   KEGG R02237

3. Tetrahydrofolate:L-glutamate gamma-ligase (ADP-forming) (rxn00689_c0), EC 6.3.2.17
   ATP + L-Glutamate + Tetrahydrofolate -> ADP + Phosphate + H+ + THF-L-glutamate  (cytosol)
   Genes: D174_RS18800
   KEGG R00942

4. 4-amino-4-deoxychorismate pyruvate-lyase (rxn03841_c0), EC 4.1.3.38
   ADC -> Pyruvate + H+ + ABEE  (cytosol)
   Genes: D174_RS23145
   KEGG R05553

5. 2-amino-4-hydroxy-6-hydroxymethyl-7,8-dihydropteridine-diphosphate:4-aminobenzoate 2-amino-4-hydroxydihydropteridine-6-methenyltransferase (rxn02201_c0), EC 2.5.1.15
   ABEE + 2-Amino-4-hydroxy-6-hydroxymethyl-7-8-dihydropteridinediphosphate -> PPi + H+ + Dihydropteroate  (cytosol)
   Genes: D174_RS03855 and D174_RS24530
   KEGG R03067

6. 2-amino-4-hydroxy-6-hydroxymethyl-7,8-dihydropteridine:4-aminobenzoate 2-amino-4-hydroxydihydropteridine-6-methenyltransferase (rxn02200_c0), EC 2.5.1.15
   ABEE + 6-hydroxymethyl dihydropterin <-> H2O + Dihydropteroate  (cytosol)
   Genes: D174_RS03855 and D174_RS24530
   KEGG R03066

7. GTP 8,9-hydrolase (rxn00302_c0), EC 3.5.4.16
   H2O + GTP -> Formamidopyrimidine nucleoside triphosphate  (cytosol)
   Genes: D174_RS24535
   KEGG R00428

8. formamidopyrimidine nucleoside triphosphate amidohydrolase (rxn03419_c0), EC 3.5.4.16
   H2O + Formamidopyrimidine nucleoside triphosphate <-> Formate + H+ + 2,5-Diaminopyrimidine nucleoside triphosphate  (cytosol)
   Genes: D174_RS24535
   KEGG R05046

9. 2,5-Diaminopyrimidine nucleoside triphosphate mutase (rxn03421_c0), EC 3.5.4.16
   2,5-Diaminopyrimidine nucleoside triphosphate <-> 2,5-Diamino-6-(5'-triphosphoryl-3',4'-trihydroxy-2'-oxopentyl)- amino-4-oxopyrimidine  (cytosol)
   Genes: D174_RS24535
   KEGG R05048

10. 2-Amino-4-hydroxy-6-(erythro-1,2,3-trihydroxypropyl) dihydropteridine triphosphate hydrolase (rxn03174_c0), EC 3.5.4.16
   2,5-Diamino-6-(5'-triphosphoryl-3',4'-trihydroxy-2'-oxopentyl)- amino-4-oxopyrimidine -> H2O + 7,8-Dihydroneopterin 3'-triphosphate  (cytosol)
   Genes: D174_RS24535
   KEGG R04639

11. 2-Amino-4-hydroxy-6-(erythro-1,2,3-trihydroxypropyl) dihydropteridine triphosphate phosphohydrolase (alkaline optimum) (rxn03167_c0), EC 3.1.3.1
   3 H2O + 7,8-Dihydroneopterin 3'-triphosphate -> 3 Phosphate + 3 H+ + Dihydroneopterin  (cytosol)
   Genes: D174_RS15815
   KEGG R04620

12. 2-amino-4-hydroxy-6-(D-erythro-1,2,3-trihydroxypropyl)-7,8-dihydropteridine glycolaldehyde-lyase (rxn02504_c0), EC 4.1.2.25
   Dihydroneopterin <-> Glycolaldehyde + 6-hydroxymethyl dihydropterin  (cytosol)
   Genes: D174_RS24525
   KEGG R03504

13. ATP:2-amino-4-hydroxy-6-hydroxymethyl-7,8-dihydropteridine 6'-pyrophosphotransferase (rxn02503_c0), EC 2.7.6.3
   ATP + 6-hydroxymethyl dihydropterin <-> AMP + H+ + 2-Amino-4-hydroxy-6-hydroxymethyl-7-8-dihydropteridinediphosphate  (cytosol)
   Genes: D174_RS24520
   KEGG R03503